Pathway: 2-Oxocarboxylic acid metabolism - Staphylococcus haemolyticus Sh29/312/L2
KEGG pathway shh01210
Organism: Staphylococcus haemolyticus Sh29/312/L2 (Prokaryotes > Bacteria > Bacilli > Staphylococcus)
Derived from the reference map by orthology, which does not show that the pathway is active here.
Class: Pathway map

2-Oxocarboxylic acids, also called 2-oxo acids and alpha-keto acids, are the most elementary set of metabolites that includes pyruvate (2-oxopropanoate), 2-oxobutanoate, oxaloacetate (2-oxosuccinate) and 2-oxoglutarate. This diagram illustrates the architecture of chain extension and modification reaction modules for 2-oxocarboxylic acids. The chain extension module RM001 is a tricarboxylic pathway where acetyl-CoA derived carbon is used to extend the chain length by one. The chain modification modules RM002 (including RM032) and RM033, together with a reductive amination step (RC00006 or RC00036), generate basic and branched-chain amino acids, respectively. The modification module RM030 is used in the biosynthesis of glucosinolates, a class of plant secondary metabolites, for conversion to oxime followed by addition of thio-glucose moiety. Furthermore, the chain extension from 2-oxoadipate to 2-oxosuberate is followed by coenzyme B biosynthesis in methonogenic archaea.

Valine/isoleucine biosynthesis, pyruvate => valine / 2-oxobutanoate => isoleucine (module M00019, complete in this genome):
(1) Pyruvate => (S)-2-Acetolactate. (S)-2-Acetolactate + CO2 <=> 2 Pyruvate (R00226, EC 2.2.1.6). Catalysed by acetolactate synthase I/II/III large subunit: alsS (ShL2_00364), ilvB (ShL2_00868); acetolactate synthase I/III small subunit: ShL2_00867.
(2) (S)-2-Acetolactate <=> 3-Hydroxy-3-methyl-2-oxobutanoic acid (R05071, EC 1.1.1.86). Catalysed by ketol-acid reductoisomerase: ilvC (ShL2_00866).
(3) 3-Hydroxy-3-methyl-2-oxobutanoic acid => (R)-2,3-Dihydroxy-3-methylbutanoate. (R)-2,3-Dihydroxy-3-methylbutanoate + NADP+ <=> 3-Hydroxy-3-methyl-2-oxobutanoic acid + NADPH + H+ (R04440, EC 1.1.1.86). Catalysed by ketol-acid reductoisomerase: ilvC.
* Alternative to steps 2-3: (S)-2-Acetolactate => (R)-2,3-Dihydroxy-3-methylbutanoate. (R)-2,3-Dihydroxy-3-methylbutanoate + NADP+ <=> (S)-2-Acetolactate + NADPH + H+ (R04439, EC 1.1.1.86). Catalysed by ketol-acid reductoisomerase: ilvC.
(4) (R)-2,3-Dihydroxy-3-methylbutanoate => 3-Methyl-2-oxobutanoic acid. (R)-2,3-Dihydroxy-3-methylbutanoate <=> 3-Methyl-2-oxobutanoic acid + H2O (R04441, EC 4.2.1.9). Catalysed by dihydroxy-acid dehydratase: ilvD (ShL2_00869).
(5) 3-Methyl-2-oxobutanoic acid <=> L-Valine. L-Valine + 2-Oxoglutarate <=> 3-Methyl-2-oxobutanoic acid + L-Glutamate (R01214, EC 2.6.1.42). Catalysed by branched-chain amino acid aminotransferase: ilvE (ShL2_02236).
(6) New starting compound: 2-Oxobutanoate => (S)-2-Aceto-2-hydroxybutanoate. Pyruvate + 2-Oxobutanoate <=> (S)-2-Aceto-2-hydroxybutanoate + CO2 (R08648, EC 2.2.1.6). Catalysed by acetolactate synthase I/II/III large subunit: alsS, ilvB; acetolactate synthase I/III small subunit: ShL2_00867.
(7) (S)-2-Aceto-2-hydroxybutanoate <=> (R)-3-Hydroxy-3-methyl-2-oxopentanoate (R05069, EC 1.1.1.86). Catalysed by ketol-acid reductoisomerase: ilvC.
(8) (R)-3-Hydroxy-3-methyl-2-oxopentanoate => (R)-2,3-Dihydroxy-3-methylpentanoate. (R)-2,3-Dihydroxy-3-methylpentanoate + NADP+ <=> (R)-3-Hydroxy-3-methyl-2-oxopentanoate + NADPH + H+ (R05068, EC 1.1.1.86). Catalysed by ketol-acid reductoisomerase: ilvC.
(9) (R)-2,3-Dihydroxy-3-methylpentanoate => (S)-3-Methyl-2-oxopentanoic acid. (R)-2,3-Dihydroxy-3-methylpentanoate <=> (S)-3-Methyl-2-oxopentanoic acid + H2O (R05070, EC 4.2.1.9). Catalysed by dihydroxy-acid dehydratase: ilvD.
(10) (S)-3-Methyl-2-oxopentanoic acid <=> L-Isoleucine. L-Isoleucine + 2-Oxoglutarate <=> (S)-3-Methyl-2-oxopentanoic acid + L-Glutamate (R02199, EC 2.6.1.42). Catalysed by branched-chain amino acid aminotransferase: ilvE.

Citrate cycle, first carbon oxidation, oxaloacetate => 2-oxoglutarate (module M00010, complete in this genome):
(1) Oxaloacetate + Acetyl-CoA => Citrate. Citrate + CoA <=> Acetyl-CoA + H2O + Oxaloacetate (R00351, EC 2.3.3.1, 2.3.3.5). Catalysed by citrate synthase: citZ (ShL2_01115).
(2) Citrate => Isocitrate. Citrate <=> cis-Aconitate + H2O (R01325, EC 4.2.1.3). Catalysed by aconitate hydratase: citB (ShL2_01435). Then: Isocitrate <=> cis-Aconitate + H2O (R01900, EC 4.2.1.3). Catalysed by aconitate hydratase: citB. Alternatively: Citrate <=> Isocitrate (R01324, EC 4.2.1.3). Catalysed by aconitate hydratase: citB.
(3) Isocitrate => 2-Oxoglutarate. Isocitrate + NADP+ <=> Oxalosuccinate + NADPH + H+ (R01899, EC 1.1.1.42). Catalysed by isocitrate dehydrogenase: citC (ShL2_01116). Then: Oxalosuccinate <=> 2-Oxoglutarate + CO2 (R00268, EC 1.1.1.42). Catalysed by isocitrate dehydrogenase: citC. Alternatively: Isocitrate + NADP+ <=> 2-Oxoglutarate + CO2 + NADPH + H+ (R00267, EC 1.1.1.42). Catalysed by isocitrate dehydrogenase: citC.

Leucine biosynthesis, 2-oxoisovalerate => 2-oxoisocaproate (module M00432, complete in this genome):
(1) 3-Methyl-2-oxobutanoic acid + Acetyl-CoA => alpha-Isopropylmalate. alpha-Isopropylmalate + CoA <=> Acetyl-CoA + 3-Methyl-2-oxobutanoic acid + H2O (R01213, EC 2.3.3.13). Catalysed by 2-isopropylmalate synthase: leuA (ShL2_00865).
(2) alpha-Isopropylmalate => (2R,3S)-3-Isopropylmalate. alpha-Isopropylmalate <=> 2-Isopropylmaleate + H2O (R03968, EC 4.2.1.33). Catalysed by 3-isopropylmalate/(R)-2-methylmalate dehydratase large subunit: leuC (ShL2_00863); 3-isopropylmalate/(R)-2-methylmalate dehydratase small subunit: leuD (ShL2_00862). Then: (2R,3S)-3-Isopropylmalate <=> 2-Isopropylmaleate + H2O (R04001, EC 4.2.1.33). Catalysed by 3-isopropylmalate/(R)-2-methylmalate dehydratase large subunit: leuC; 3-isopropylmalate/(R)-2-methylmalate dehydratase small subunit: leuD.
(3) (2R,3S)-3-Isopropylmalate => 4-Methyl-2-oxopentanoate. (2R,3S)-3-Isopropylmalate + NAD+ <=> (2S)-2-Isopropyl-3-oxosuccinate + NADH + H+ (R04426, EC 1.1.1.85). Catalysed by 3-isopropylmalate dehydrogenase: leuB (ShL2_00864). Then: 4-Methyl-2-oxopentanoate + CO2 <=> (2S)-2-Isopropyl-3-oxosuccinate (R01652). Non-enzymatic.

Isoleucine biosynthesis, pyruvate => 2-oxobutanoate (module M00535, partly present):
(1) Pyruvate => (R)-2-Methylmalate. Reaction R07399. No gene is listed for this step.
(2) (R)-2-Methylmalate => 2-Methylmaleate. (R)-2-Methylmalate <=> 2-Methylmaleate + H2O (R03896, EC 4.2.1.35). Catalysed by 3-isopropylmalate/(R)-2-methylmalate dehydratase large subunit: leuC; 3-isopropylmalate/(R)-2-methylmalate dehydratase small subunit: leuD.
(3) 2-Methylmaleate => D-erythro-3-Methylmalate. 2-Methylmaleate + H2O <=> D-erythro-3-Methylmalate (R03898, EC 4.2.1.35). Catalysed by 3-isopropylmalate/(R)-2-methylmalate dehydratase large subunit: leuC; 3-isopropylmalate/(R)-2-methylmalate dehydratase small subunit: leuD.
(4) D-erythro-3-Methylmalate => 2-Oxobutanoate. 2-Oxobutanoate + CO2 + NADH + H+ <=> D-erythro-3-Methylmalate + NAD+ (R00994, EC 1.1.1.85). Catalysed by 3-isopropylmalate dehydrogenase: leuB.

Further reactions:
* L-Aspartate => 4-Phospho-L-aspartate. ATP + L-Aspartate <=> ADP + 4-Phospho-L-aspartate (R00480, EC 2.7.2.4). Catalysed by aspartate kinase: lysC (ShL2_01398), thrA (ShL2_01457).
* 4-Phospho-L-aspartate => L-Aspartate 4-semialdehyde. L-Aspartate 4-semialdehyde + Orthophosphate + NADP+ <=> 4-Phospho-L-aspartate + NADPH + H+ (R02291, EC 1.2.1.11). Catalysed by aspartate-semialdehyde dehydrogenase: asd (ShL2_01397).
* 2-Oxoglutarate => Succinyl-CoA. 2 Reduced ferredoxin + Succinyl-CoA + CO2 + 2 H+ <=> 2 Oxidized ferredoxin + 2-Oxoglutarate + CoA (R01197, EC 1.2.7.11, 1.2.7.3). Catalysed by 2-oxoglutarate/2-oxoacid ferredoxin oxidoreductase subunit alpha: porA (ShL2_01554); 2-oxoglutarate/2-oxoacid ferredoxin oxidoreductase subunit beta: porB (ShL2_01553).
* 2-Oxoglutarate => Succinyl-CoA. 2-Oxoglutarate + CoA + NAD+ <=> Succinyl-CoA + CO2 + NADH + H+ (R08549, EC 1.2.1.105). Catalysed by 2-oxoglutarate dehydrogenase E1 component: kgd (ShL2_01376); dihydrolipoyl dehydrogenase: pdhD_2 (ShL2_00146), pdhD_3 (ShL2_00150), lpdA (ShL2_01281), pdhD_4 (ShL2_01727); 2-oxoglutarate dehydrogenase E2 component (dihydrolipoamide succinyltransferase): odhB (ShL2_01377).
* 2-Oxoadipate => Glutaryl-CoA. 2-Oxoadipate + CoA + NAD+ <=> Glutaryl-CoA + CO2 + NADH + H+ (R01933, EC 1.2.1.-). Catalysed by dihydrolipoyl dehydrogenase: pdhD_2, pdhD_3, lpdA, pdhD_4; 2-oxoglutarate dehydrogenase E2 component (dihydrolipoamide succinyltransferase): odhB.
* Pyruvate => Acetyl-CoA. Pyruvate + CoA + NAD+ <=> Acetyl-CoA + CO2 + NADH + H+ (R00209, EC 1.2.1.104). Catalysed by pyruvate dehydrogenase E1 component subunit alpha: pdhA (ShL2_01730); pyruvate dehydrogenase E1 component subunit beta: pdhB (ShL2_01729); dihydrolipoyl dehydrogenase: pdhD_2, pdhD_3, lpdA, pdhD_4; pyruvate dehydrogenase E2 component (dihydrolipoyllysine-residue acetyltransferase): bfmB_1 (ShL2_00149), pdhC (ShL2_01728).
* Pyruvate => Acetyl-CoA. 2 Reduced ferredoxin + Acetyl-CoA + CO2 + 2 H+ <=> 2 Oxidized ferredoxin + Pyruvate + CoA (R01196, EC 1.2.7.11). Catalysed by 2-oxoglutarate/2-oxoacid ferredoxin oxidoreductase subunit alpha: porA; 2-oxoglutarate/2-oxoacid ferredoxin oxidoreductase subunit beta: porB.
* (S)-2-Acetolactate => (R)-Acetoin. (S)-2-Acetolactate <=> (R)-Acetoin + CO2 (R02948, EC 4.1.1.5). Catalysed by acetolactate decarboxylase: budA1 (ShL2_00365).
* 3-Methyl-2-oxobutanoic acid => 2-Methylpropanoyl-CoA. 3-Methyl-2-oxobutanoic acid + CoA + NAD+ <=> 2-Methylpropanoyl-CoA + CO2 + NADH + H+ (R01210, EC 1.2.1.25). Catalysed by 2-oxoisovalerate dehydrogenase E1 component subunit alpha: acoA_2 (ShL2_01282); 2-oxoisovalerate dehydrogenase E1 component subunit beta: bfmBAB_2 (ShL2_01283); dihydrolipoyl dehydrogenase: pdhD_2, pdhD_3, lpdA, pdhD_4; 2-oxoisovalerate dehydrogenase E2 component (dihydrolipoyl transacylase): bfmB_2 (ShL2_01284).
* 2-Oxobutanoate <=> (S)-2-Aminobutanoate. (S)-2-Aminobutanoate + 2-Oxoglutarate <=> 2-Oxobutanoate + L-Glutamate (R10991, EC 2.6.1.42). Catalysed by branched-chain amino acid aminotransferase: ilvE.
* (S)-3-Methyl-2-oxopentanoic acid => (S)-2-Methylbutanoyl-CoA. (S)-3-Methyl-2-oxopentanoic acid + CoA + NAD+ <=> (S)-2-Methylbutanoyl-CoA + CO2 + NADH + H+ (R03171, EC 1.2.1.25). Catalysed by 2-oxoisovalerate dehydrogenase E1 component subunit alpha: acoA_2; 2-oxoisovalerate dehydrogenase E1 component subunit beta: bfmBAB_2; dihydrolipoyl dehydrogenase: pdhD_2, pdhD_3, lpdA, pdhD_4; 2-oxoisovalerate dehydrogenase E2 component (dihydrolipoyl transacylase): bfmB_2.
* alpha-Isopropylmalate => (2R,3S)-3-Isopropylmalate. (2R,3S)-3-Isopropylmalate <=> alpha-Isopropylmalate (R10170, EC 4.2.1.33). Catalysed by 3-isopropylmalate/(R)-2-methylmalate dehydratase large subunit: leuC; 3-isopropylmalate/(R)-2-methylmalate dehydratase small subunit: leuD.
* (2R,3S)-3-Isopropylmalate => 4-Methyl-2-oxopentanoate. (2R,3S)-3-Isopropylmalate + NAD+ <=> 4-Methyl-2-oxopentanoate + CO2 + NADH + H+ (R10052, EC 1.1.1.85). Catalysed by 3-isopropylmalate dehydrogenase: leuB.
* 4-Methyl-2-oxopentanoate <=> L-Leucine. L-Leucine + 2-Oxoglutarate <=> 4-Methyl-2-oxopentanoate + L-Glutamate (R01090, EC 2.6.1.42). Catalysed by branched-chain amino acid aminotransferase: ilvE.
* 4-Methyl-2-oxopentanoate => 3-Methylbutanoyl-CoA. 4-Methyl-2-oxopentanoate + CoA + NAD+ <=> 3-Methylbutanoyl-CoA + CO2 + NADH + H+ (R01651, EC 1.2.1.25). Catalysed by 2-oxoisovalerate dehydrogenase E1 component subunit alpha: acoA_2; 2-oxoisovalerate dehydrogenase E1 component subunit beta: bfmBAB_2; dihydrolipoyl dehydrogenase: pdhD_2, pdhD_3, lpdA, pdhD_4; 2-oxoisovalerate dehydrogenase E2 component (dihydrolipoyl transacylase): bfmB_2.
* 2-(2'-Methylthio)ethylmalic acid <=> 3-(2'-Methylthio)ethylmalic acid (R08620, EC 4.2.1.170). Catalysed by 3-isopropylmalate/(R)-2-methylmalate dehydratase large subunit: leuC.
* Links 2-Oxo-5-methylthiopentanoic acid and Homomethionine. 2-Oxo-5-methylthiopentanoic acid + L-Amino acid <=> Homomethionine + 2-Oxo acid (R08622, EC 2.6.1.-). Catalysed by branched-chain amino acid aminotransferase: ilvE.
* 2-(3'-Methylthio)propylmalic acid <=> 3-(3'-Methylthio)propylmalic acid (R08624, EC 4.2.1.170). Catalysed by 3-isopropylmalate/(R)-2-methylmalate dehydratase large subunit: leuC.
* Links 2-Oxo-6-methylthiohexanoic acid and Dihomomethionine. 2-Oxo-6-methylthiohexanoic acid + L-Amino acid <=> Dihomomethionine + 2-Oxo acid (R08626, EC 2.6.1.-). Catalysed by branched-chain amino acid aminotransferase: ilvE.
* 2-(4'-Methylthio)butylmalic acid <=> 3-(4'-Methylthio)butylmalic acid (R08628, EC 4.2.1.170). Catalysed by 3-isopropylmalate/(R)-2-methylmalate dehydratase large subunit: leuC.
* 2-(5'-Methylthio)pentylmalic acid <=> 3-(5'-Methylthio)pentylmalic acid (R08634, EC 4.2.1.170). Catalysed by 3-isopropylmalate/(R)-2-methylmalate dehydratase large subunit: leuC.
* 2-(6'-Methylthio)hexylmalic acid <=> 3-(6'-Methylthio)hexylmalic acid (R08641, EC 4.2.1.170). Catalysed by 3-isopropylmalate/(R)-2-methylmalate dehydratase large subunit: leuC.
* 2-(7'-Methylthio)heptylmalic acid <=> 3-(7'-Methylthio)heptylmalic acid (R08645, EC 4.2.1.170). Catalysed by 3-isopropylmalate/(R)-2-methylmalate dehydratase large subunit: leuC.

Modules complete in this genome:
* Valine/isoleucine biosynthesis, pyruvate => valine / 2-oxobutanoate => isoleucine (M00019)
* Citrate cycle, first carbon oxidation, oxaloacetate => 2-oxoglutarate (M00010)
* Citrate cycle, second carbon oxidation, 2-oxoglutarate => oxaloacetate (M00011)
* Leucine biosynthesis, 2-oxoisovalerate => 2-oxoisocaproate (M00432)
* Pyruvate oxidation, pyruvate => acetyl-CoA (M00307)
